Porphyrin and chlorophyll metabolism in Gardnerella pickettii JCP8017B
Subsystem of 1261063.4 (emmamglass/Gardnerella_Pangenome), a genome-scale metabolic model of Gardnerella pickettii JCP8017B. It holds 12 reactions and 13 genes.
The model file names no subsystems; reactions are grouped by the subsystem or pathway that their identifiers have in BiGG, VMH, KEGG or MetaCyc, so a group may be only a fragment of its pathway.
The model names genes by KEGG entries, such as bpsa:BBU_1201. These are probably homologs, not this organism's own genes.

- Nicotinate ribonucleotide + Dimethylbenzimidazole <-> Niacin + alpha-Ribazole 5'-phosphate + H+ in the cytosol. CobT (EC 2.4.2.21), encoded by bpsa:BBU_1201.
- H2O + alpha-Ribazole 5'-phosphate -> alpha-Ribazole + Phosphate in the cytosol. alpha-ribazole 5-phosphate phosphatase (EC 3.1.3.73), encoded by cjk:jk0669.
- CoproporphyrinogenIII + 2 S-Adenosyl-L-methionine <-> 2 L-Methionine + ProtoporphyrinogenIX + 2 5'-Deoxyadenosine + 2 CO2 in the cytosol. Coproporphyrinogen-Iii:S-Adenosyl-L-Methionine Oxidoreductase(Decarboxylating) (EC 1.3.98.3, 1.3.99.22), encoded by dfo:Dform_00671.
- Cobalt-precorrin 5B + S-Adenosyl-L-methionine <-> Cobalt-precorrin 6 + S-Adenosyl-homocysteine + H+ in the cytosol. S-Adenosyl-L-Methionine:Cobalt-Precorrin-5B (C1)-Methyltransferase (EC 2.1.1.195), encoded by pth:PTH_0951 or fpra:CG447_11805 or fpa:FPR_29210.
- Mg + Protoporphyrin + H2O + ATP <-> Mg-protoporphyrin IX + ADP + Phosphate + 3 H+ in the cytosol. Magnesium-protoporphyrin IX chelatase (EC 6.6.1.1), encoded by mka:MK0192 or ssan:NX02_18490.
- L-Glutamate1-semialdehyde <-> 5-Aminolevulinate in the cytosol. (S)-4-Amino-5-oxopentanoate 4,5-aminomutase (EC 5.4.3.8), encoded by ckp:ckrop_1905.
- Co2+ + Sirohydrochlorin <-> Cobalt-precorrin 2 + 2 H+ in the cytosol. Anaerobic Cobalt Chelatase (EC 4.99.1.3), encoded by kal:KALB_1452.
- Mg-Protoporphyrin IX 13-monomethyl ester + H2O + A <-> 13(1)-Hydroxy-Mg-protoporphyrin IX 13-monomethyl ester + AH2 in the cytosol. rxn11665, encoded by cyj:Cyan7822_3999.
- 13(1)-Hydroxy-Mg-protoporphyrin IX 13-monomethyl ester + A <-> 13(1)-Oxo-Mg-protoporphyrin IX 13-monomethyl ester + AH2 in the cytosol. rxn11666, encoded by cyj:Cyan7822_3999.
- 13(1)-Oxo-Mg-protoporphyrin IX 13-monomethyl ester + A <-> Divinylprotochlorophyllide + AH2 in the cytosol. rxn11667, encoded by cyj:Cyan7822_3999.
- Adenosyl cobyrinate diamide + 4 H2O + 4 ATP + 4 L-Glutamine <-> Adenosylcobyric acid + 4 ADP + 4 Phosphate + 4 L-Glutamate + 4 H+ in the cytosol. adenosylcobyric acid synthase (glutamine-hydrolysing) (EC 6.3.5.10), encoded by fpra:CG447_11875.
- tRNA-Glu + ATP + L-Glutamate <-> L-Glutamyl-tRNA-Glu + PPi + AMP + H+ in the cytosol. Glutamate--Trna Ligase (EC 6.1.1.17, 6.1.1.24), encoded by gvh:HMPREF9231_0209.

Genes: bpsa:BBU_1201, dfo:Dform_00671, pth:PTH_0951, fpra:CG447_11805, fpa:FPR_29210, gvh:HMPREF9231_0209, mka:MK0192, ssan:NX02_18490, ckp:ckrop_1905, cjk:jk0669, kal:KALB_1452, cyj:Cyan7822_3999, fpra:CG447_11875